Phospholipid Biosynthesis CL(14:0/16:1(9Z)/16:1(9Z)/20:0) (PW758428)

Organism: Escherichia coli
Category: Metabolic

Description
Phospholipids are membrane components in E. coli. The major phospholipids of E. coli are phosphatidylethanolamine, phosphatidylglycerol and cardiolipin. All phospholipids contain sn-glycerol-3-phosphate esterified with fatty acids at the sn-1 and sn-2 positions. The reaction starts from a glycerone phosphate (dihydroxyacetone phosphate) produced in glycolysis. The glycerone phosphate is transformed to a sn-glycerol 3-phosphate (glycerol 3 phosphate) by NADPH driven glycerol-3-phosphate dehydrogenase. Sn-glycerol 3-phosphate is transformed to a 1-acyl-sn-glycerol 3-phosphate(1-oleyl-2-lyso-phosphatidate , 1-palmitoylglycerol 3-phosphate , 1-stearoyl-sn-glycerol 3-phosphate). This can be achieve by a sn-glycerol-3-phosphate 1-0-acyltransferase that interacts either with a long-chain acyl-CoA or with an acyl-[acp]. The 1-acyl-sn-glycerol 3-phosphate is transformed into a 1,2-diacyl-sn-glycerol 3-phosphate through a 1-acylglycerol-3-phosphate O-acyltransferase. This compound is then converted into a CPD-diacylglycerol through a CTP (phosphatidate cytididyltransferase. CPD-diacylglycerol can be transformed either to a L-1-phosphatidylserine or a L-1-phosphatidylglycerol-phosphate through a phosphatidylserine synthase or a phosphatidylglycerophosphate synthase respectively. The L-1-phosphatidylserine transforms into L-1-phosphatidylethanolamine through a phosphatidylserine decarboxylase, o the other hand L-1-phosphatidylglycerol-phosphate gets transformed into a L-1-phosphatidyl-glycerol through a phosphatidylglycerophosphatase. These 2 products combines produce a cardiolipin and a ethanolamine. The L-1 phosphatidyl-glycerol can also interact with cardiolipin synthase resulting in a glycerol and a cardiolipin.

References
PMID 26443744